agita_genomic (mishakula-group/Dechloromonas_agitata_GSM): L-ornithine biosynthesis I
Organism: an organism or community that the file does not name
3 reactions and 4 genes.

reaction | equation | compartment | EC | gene rule | PMID
ACGS: acetyl-CoA:L-glutamate N-acetyltransferase | L-Glutamate-c0 + Acetyl-CoA-c0 → H+-c0 + CoA-c0 + N-Acetyl-L-glutamate-c0 | cytosol | 2.3.1.1 | NZ_KI912532_1_1700245_1701468 or NZ_KI912532_1_307724_306435 | -
ACGK: ATP:N-acetyl-L-glutamate 5-phosphotransferase | ATP-c0 + N-Acetyl-L-glutamate-c0 ⇌ ADP-c0 + n-acetylglutamyl-phosphate-c0 | cytosol | 2.7.2.8 | NZ_KI912532_1_1619350_1618481 | -
AGGPR: N-acetyl-L-glutamate-5-semialdehyde:NADP+ 5-oxidoreductase (phosphrylating) | Phosphate-c0 + NADP-c0 + 2-Acetamido-5-oxopentanoate-c0 ⇌ H+-c0 + NADPH-c0 + n-acetylglutamyl-phosphate-c0 | cytosol | 1.2.1.38 | NZ_KI912532_1_2503428_2502493 | -